One subsystem of importModel (LabFisUFV/lista-GEM), a genome-scale metabolic model of Yarrowia lipolytica CLIB122: 51 reactions and 18 genes.

1. myo-inositol-1-phosphate synthase, EC 5.5.1.4
   D-glucose 6-phosphate => 1D-myo-inositol 1-phosphate  (cytoplasm)
   Genes: YALI0B04312g
   Note: Reaction included due to orthology and bidirectional BLAST with S. cerevisiae gene, added by getModelFromHomology

2. myo-inositol 1-phosphatase, EC 3.1.3.25
   1D-myo-inositol 1-phosphate + H2O => myo-inositol + phosphate  (cytoplasm)
   Genes: YALI0D04378g
   Note: Reaction included due to orthology and bidirectional BLAST with S. cerevisiae gene, added by getModelFromHomology

3. phosphatidylinositol 4-kinase, EC 2.7.1.67
   ATP + 1-phosphatidyl-1D-myo-inositol => ADP + H+ + 1-phosphatidyl-1D-myo-inositol 4-phosphate  (nucleus)
   Genes: YALI0B02376g
   Note: Reaction included due to bidirectional BLAST with S. cerevisiae gene, collapsed lipid metabolism

4. phosphatidylinositol-4-phosphate 5-kinase
   ATP + 1-phosphatidyl-1D-myo-inositol 4-phosphate => ADP + H+ + 1-phosphatidyl-1D-myo-inositol 4,5-bisphosphate  (nucleus)
   Genes: YALI0F23573g
   Note: Reaction included due to bidirectional BLAST with S. cerevisiae gene, collapsed lipid metabolism

5. PI 4,5-P2 phospholipase C, EC 3.1.4.11
   H2O + 1-phosphatidyl-1D-myo-inositol 4,5-bisphosphate => 1D-myo-inositol 1,4,5-trisphosphate + H+ + diglyceride  (nucleus)
   Genes: YALI0C04180g
   Note: Reaction included due to bidirectional BLAST with S. cerevisiae gene, collapsed lipid metabolism

6. inositol-1,4,5-triphosphate 6-kinase, nucleus, EC 2.7.1.151
   1D-myo-inositol 1,4,5-trisphosphate + ATP + H+ => 1D-myo-inositol 1,4,5,6-tetrakisphosphate + ADP  (nucleus)
   Genes: YALI0B11286g
   Note: Reaction included due to orthology with S. cerevisiae gene, added by getModelFromHomology

7. inositol-1,4,5,6- tetrakisphosphate 3-kinase, nucleus, EC 2.7.1.151
   1D-myo-inositol 1,4,5,6-tetrakisphosphate + ATP + H+ => ADP + myo-inositol 1,3,4,5,6-pentakisphosphate  (nucleus)
   Genes: YALI0B11286g
   Note: Reaction included due to orthology with S. cerevisiae gene, added by getModelFromHomology

8. inositol-1,3,4,5,6-pentakisphosphate 2-kinase, EC 2.7.1.158
   ATP + H+ + myo-inositol 1,3,4,5,6-pentakisphosphate => ADP + myo-inositol hexakisphosphate  (nucleus)
   Genes: YALI0E07161g
   Note: Reaction curated in iYali4.0

9. inositol-1,4,5-trisphosphate 3-kinase, nucleus, EC 2.7.1.151
   1D-myo-inositol 1,4,5-trisphosphate + ATP + H+ => 1D-myo-inositol 1,3,4,5-tetrakisphosphate + ADP  (nucleus)
   Genes: YALI0B11286g
   Note: Reaction included due to orthology with S. cerevisiae gene, added by getModelFromHomology

10. inositol-1,3,4,5-triphosphate 6-kinase, nucleus, EC 2.7.1.151
   1D-myo-inositol 1,3,4,5-tetrakisphosphate + ATP + H+ => ADP + myo-inositol 1,3,4,5,6-pentakisphosphate  (nucleus)
   Genes: YALI0B11286g
   Note: Reaction included due to orthology with S. cerevisiae gene, added by getModelFromHomology

11. phosphatidylinositol 3-kinase, EC 2.7.1.137
   ATP + 1-phosphatidyl-1D-myo-inositol => H+ + ADP + 1-phosphatidyl-1D-myo-inositol 3-phosphate  (vacuolar membrane)
   Genes: YALI0F09559g or YALI0E33774g
   Note: Reaction included due to bidirectional BLAST with S. cerevisiae gene, collapsed lipid metabolism

12. 1-phosphatidylinositol-3-phosphate 5-kinase, EC 2.7.1.150
   ATP + 1-phosphatidyl-1D-myo-inositol 3-phosphate => H+ + ADP + 1-phosphatidyl-1D-myo-inositol 3,5-bisphosphate  (vacuolar membrane)
   Genes: YALI0E29161g
   Note: Reaction included due to bidirectional BLAST with S. cerevisiae gene, collapsed lipid metabolism

13. triose-phosphate isomerase, EC 5.3.1.1
   dihydroxyacetone phosphate <=> glyceraldehyde 3-phosphate  (cytoplasm)
   Genes: YALI0F05214g
   Note: Reaction included due to orthology and bidirectional BLAST with S. cerevisiae gene, added by getModelFromHomology

14. phosphatidylinositol 4-kinase, EC 2.7.1.67
   ATP + 1-phosphatidyl-1D-myo-inositol => H+ + ADP + 1-phosphatidyl-1D-myo-inositol 4-phosphate  (vacuolar membrane)
   Genes: YALI0A02453g
   Note: Reaction included due to bidirectional BLAST with S. cerevisiae gene, collapsed lipid metabolism

15. PI 4,5-P2 phospholipase C, EC 3.1.4.11
   H2O + 1-phosphatidyl-1D-myo-inositol 4,5-bisphosphate => H+ + 1D-myo-inositol 1,4,5-trisphosphate + diglyceride  (cytoplasm)
   Genes: YALI0C04180g
   Note: Reaction included due to bidirectional BLAST with S. cerevisiae gene, collapsed lipid metabolism

16. PI 3-P phosphatase, EC 3.1.3.-
   H2O + 1-phosphatidyl-1D-myo-inositol 3-phosphate => phosphate + 1-phosphatidyl-1D-myo-inositol  (endoplasmic reticulum membrane)
   Genes: YALI0D05995g
   Note: Reaction included due to bidirectional BLAST with S. cerevisiae gene, collapsed lipid metabolism

17. PI 3-P phosphatase, EC 3.1.3.-
   H2O + 1-phosphatidyl-1D-myo-inositol 3-phosphate => phosphate + 1-phosphatidyl-1D-myo-inositol  (Golgi membrane)
   Genes: YALI0D05995g
   Note: Reaction included due to bidirectional BLAST with S. cerevisiae gene, collapsed lipid metabolism

18. inositolphosphotransferase, EC 4.6.1.13
   mannosylinositol phosphorylceramide A (C24) [Golgi] + 1-phosphatidyl-1D-myo-inositol [Golgi membrane] => inositol phosphomannosylinositol phosphoceramide A (C24) [Golgi] + diglyceride [Golgi membrane]
   Genes: YALI0E16434g
   Note: Reaction included due to bidirectional BLAST with S. cerevisiae gene, collapsed lipid metabolism

19. inositolphosphotransferase, EC 4.6.1.13
   mannosylinositol phosphorylceramide A (C26) [Golgi] + 1-phosphatidyl-1D-myo-inositol [Golgi membrane] => inositol phosphomannosylinositol phosphoceramide A (C26) [Golgi] + diglyceride [Golgi membrane]
   Genes: YALI0E16434g
   Note: Reaction included due to bidirectional BLAST with S. cerevisiae gene, collapsed lipid metabolism

20. inositolphosphotransferase, EC 4.6.1.13
   mannosylinositol phosphorylceramide B' (C24) [Golgi] + 1-phosphatidyl-1D-myo-inositol [Golgi membrane] => inositol phosphomannosylinositol phosphoceramide B' (C24) [Golgi] + diglyceride [Golgi membrane]
   Genes: YALI0E16434g
   Note: Reaction included due to bidirectional BLAST with S. cerevisiae gene, collapsed lipid metabolism

21. inositolphosphotransferase, EC 4.6.1.13
   mannosylinositol phosphorylceramide B' (C26) [Golgi] + 1-phosphatidyl-1D-myo-inositol [Golgi membrane] => inositol phosphomannosylinositol phosphoceramide B' (C26) [Golgi] + diglyceride [Golgi membrane]
   Genes: YALI0E16434g
   Note: Reaction included due to bidirectional BLAST with S. cerevisiae gene, collapsed lipid metabolism

22. inositolphosphotransferase, EC 4.6.1.13
   mannosylinositol phosphorylceramide B (C24) [Golgi] + 1-phosphatidyl-1D-myo-inositol [Golgi membrane] => inositol phosphomannosylinositol phosphoceramide B (C24) [Golgi] + diglyceride [Golgi membrane]
   Genes: YALI0E16434g
   Note: Reaction included due to bidirectional BLAST with S. cerevisiae gene, collapsed lipid metabolism

23. inositolphosphotransferase, EC 4.6.1.13
   mannosylinositol phosphorylceramide B (C26) [Golgi] + 1-phosphatidyl-1D-myo-inositol [Golgi membrane] => inositol phosphomannosylinositol phosphoceramide B (C26) [Golgi] + diglyceride [Golgi membrane]
   Genes: YALI0E16434g
   Note: Reaction included due to bidirectional BLAST with S. cerevisiae gene, collapsed lipid metabolism

24. inositolphosphotransferase, EC 4.6.1.13
   mannosylinositol phosphorylceramide C (C24) [Golgi] + 1-phosphatidyl-1D-myo-inositol [Golgi membrane] => inositol phosphomannosylinositol phosphoceramide C (C24) [Golgi] + diglyceride [Golgi membrane]
   Genes: YALI0E16434g
   Note: Reaction included due to bidirectional BLAST with S. cerevisiae gene, collapsed lipid metabolism

25. inositolphosphotransferase, EC 4.6.1.13
   mannosylinositol phosphorylceramide C (C26) [Golgi] + 1-phosphatidyl-1D-myo-inositol [Golgi membrane] => inositol phosphomannosylinositol phosphoceramide C (C26) [Golgi] + diglyceride [Golgi membrane]
   Genes: YALI0E16434g
   Note: Reaction included due to bidirectional BLAST with S. cerevisiae gene, collapsed lipid metabolism

26. inositolphosphotransferase, EC 4.6.1.13
   mannosylinositol phosphorylceramide D (C24) [Golgi] + 1-phosphatidyl-1D-myo-inositol [Golgi membrane] => inositol phosphomannosylinositol phosphoceramide D (C24) [Golgi] + diglyceride [Golgi membrane]
   Genes: YALI0E16434g
   Note: Reaction included due to bidirectional BLAST with S. cerevisiae gene, collapsed lipid metabolism

27. inositolphosphotransferase, EC 4.6.1.13
   mannosylinositol phosphorylceramide D (C26) [Golgi] + 1-phosphatidyl-1D-myo-inositol [Golgi membrane] => inositol phosphomannosylinositol phosphoceramide D (C26) [Golgi] + diglyceride [Golgi membrane]
   Genes: YALI0E16434g
   Note: Reaction included due to bidirectional BLAST with S. cerevisiae gene, collapsed lipid metabolism

28. IPC synthase, EC 4.6.1.13
   ceramide-2'-(C24) [Golgi] + 1-phosphatidyl-1D-myo-inositol [Golgi membrane] => diglyceride [Golgi membrane] + inositol-P-ceramide B'-(C24) [Golgi]
   Genes: YALI0E16434g
   Note: Reaction included due to bidirectional BLAST with S. cerevisiae gene, collapsed lipid metabolism

29. IPC synthase, EC 4.6.1.13
   ceramide-2'-(C26) [Golgi] + 1-phosphatidyl-1D-myo-inositol [Golgi membrane] => diglyceride [Golgi membrane] + inositol-P-ceramide B'-(C26) [Golgi]
   Genes: YALI0E16434g
   Note: Reaction included due to bidirectional BLAST with S. cerevisiae gene, collapsed lipid metabolism

30. IPC synthase, EC 4.6.1.13
   ceramide-3-(C24) [Golgi] + 1-phosphatidyl-1D-myo-inositol [Golgi membrane] => diglyceride [Golgi membrane] + inositol-P-ceramide C-(C24) [Golgi]
   Genes: YALI0E16434g
   Note: Reaction included due to bidirectional BLAST with S. cerevisiae gene, collapsed lipid metabolism

31. IPC synthase, EC 4.6.1.13
   ceramide-3-(C26) [Golgi] + 1-phosphatidyl-1D-myo-inositol [Golgi membrane] => diglyceride [Golgi membrane] + inositol-P-ceramide C-(C26) [Golgi]
   Genes: YALI0E16434g
   Note: Reaction included due to bidirectional BLAST with S. cerevisiae gene, collapsed lipid metabolism

32. IPC synthase, EC 4.6.1.13
   ceramide-1-(C24) [Golgi] + 1-phosphatidyl-1D-myo-inositol [Golgi membrane] => diglyceride [Golgi membrane] + inositol-P-ceramide A-(C24) [Golgi]
   Genes: YALI0E16434g
   Note: Reaction included due to bidirectional BLAST with S. cerevisiae gene, collapsed lipid metabolism

33. IPC synthase, EC 4.6.1.13
   ceramide-1-(C26) [Golgi] + 1-phosphatidyl-1D-myo-inositol [Golgi membrane] => diglyceride [Golgi membrane] + inositol-P-ceramide A-(C26) [Golgi]
   Genes: YALI0E16434g
   Note: Reaction included due to bidirectional BLAST with S. cerevisiae gene, collapsed lipid metabolism

34. IPC synthase, EC 4.6.1.13
   ceramide-2-(C24) [Golgi] + 1-phosphatidyl-1D-myo-inositol [Golgi membrane] => diglyceride [Golgi membrane] + inositol-P-ceramide B-(C24) [Golgi]
   Genes: YALI0E16434g
   Note: Reaction included due to bidirectional BLAST with S. cerevisiae gene, collapsed lipid metabolism

35. IPC synthase, EC 4.6.1.13
   ceramide-2-(C26) [Golgi] + 1-phosphatidyl-1D-myo-inositol [Golgi membrane] => diglyceride [Golgi membrane] + inositol-P-ceramide B-(C26) [Golgi]
   Genes: YALI0E16434g
   Note: Reaction included due to bidirectional BLAST with S. cerevisiae gene, collapsed lipid metabolism

36. IPC synthase, EC 4.6.1.13
   ceramide-4-(C24) [Golgi] + 1-phosphatidyl-1D-myo-inositol [Golgi membrane] => diglyceride [Golgi membrane] + inositol-P-ceramide D-(C24) [Golgi]
   Genes: YALI0E16434g
   Note: Reaction included due to bidirectional BLAST with S. cerevisiae gene, collapsed lipid metabolism

37. IPC synthase, EC 4.6.1.13
   ceramide-4-(C26) [Golgi] + 1-phosphatidyl-1D-myo-inositol [Golgi membrane] => diglyceride [Golgi membrane] + inositol-P-ceramide D-(C26) [Golgi]
   Genes: YALI0E16434g
   Note: Reaction included due to bidirectional BLAST with S. cerevisiae gene, collapsed lipid metabolism

38. phosphatidylinositol 4-kinase, EC 2.7.1.67
   ATP + 1-phosphatidyl-1D-myo-inositol => H+ + ADP + 1-phosphatidyl-1D-myo-inositol 4-phosphate  (Golgi membrane)
   Genes: YALI0E15180g and YALI0B02376g
   Note: Reaction included due to bidirectional BLAST with S. cerevisiae gene, collapsed lipid metabolism

39. PI 4-P phosphatase, EC 3.1.3.-
   H2O + 1-phosphatidyl-1D-myo-inositol 4-phosphate => phosphate + 1-phosphatidyl-1D-myo-inositol  (Golgi membrane)
   Genes: YALI0D05995g
   Note: Reaction included due to bidirectional BLAST with S. cerevisiae gene, collapsed lipid metabolism

40. PI 3,5-P2 phosphatase, EC 3.1.3.-, 3.1.3.36
   H2O + 1-phosphatidyl-1D-myo-inositol 3,5-bisphosphate => phosphate + 1-phosphatidyl-1D-myo-inositol 3-phosphate  (cell envelope)
   Genes: YALI0D06413g
   Note: Reaction included due to bidirectional BLAST with S. cerevisiae gene, collapsed lipid metabolism

41. PI 3-P phosphatase, EC 3.1.3.-, 3.1.3.36
   H2O + 1-phosphatidyl-1D-myo-inositol 3-phosphate => phosphate + 1-phosphatidyl-1D-myo-inositol  (cell envelope)
   Genes: YALI0D06413g
   Note: Reaction included due to bidirectional BLAST with S. cerevisiae gene, collapsed lipid metabolism

42. phosphatidylinositol 4-kinase, EC 2.7.1.67
   ATP + 1-phosphatidyl-1D-myo-inositol => H+ + ADP + 1-phosphatidyl-1D-myo-inositol 4-phosphate  (cell envelope)
   Genes: YALI0E28153g or YALI0A02453g
   Note: Reaction included due to bidirectional BLAST with S. cerevisiae gene, collapsed lipid metabolism

43. phosphatidylinositol-4-phosphate 5-kinase
   ATP + 1-phosphatidyl-1D-myo-inositol 4-phosphate => H+ + ADP + 1-phosphatidyl-1D-myo-inositol 4,5-bisphosphate  (cell envelope)
   Genes: YALI0F23573g
   Note: Reaction included due to bidirectional BLAST with S. cerevisiae gene, collapsed lipid metabolism

44. PI 4,5-P2 phosphatase, EC 3.1.3.-, 3.1.3.36
   H2O + 1-phosphatidyl-1D-myo-inositol 4,5-bisphosphate => phosphate + 1-phosphatidyl-1D-myo-inositol 4-phosphate  (cell envelope)
   Genes: YALI0D06413g
   Note: Reaction included due to bidirectional BLAST with S. cerevisiae gene, collapsed lipid metabolism

45. PI 4-P phosphatase, EC 3.1.3.-, 3.1.3.36
   H2O + 1-phosphatidyl-1D-myo-inositol 4-phosphate => phosphate + 1-phosphatidyl-1D-myo-inositol  (cell envelope)
   Genes: YALI0D06413g
   Note: Reaction included due to bidirectional BLAST with S. cerevisiae gene, collapsed lipid metabolism

46. PI 3,5-P2 phosphatase, EC 3.1.3.-, 3.1.3.36
   H2O + 1-phosphatidyl-1D-myo-inositol 3,5-bisphosphate => phosphate + 1-phosphatidyl-1D-myo-inositol 3-phosphate  (cytoplasm)
   Genes: YALI0D06413g
   Note: Reaction included due to bidirectional BLAST with S. cerevisiae gene, collapsed lipid metabolism

47. PI 3-P phosphatase, EC 3.1.3.-, 3.1.3.36, 3.1.3.64
   H2O + 1-phosphatidyl-1D-myo-inositol 3-phosphate => phosphate + 1-phosphatidyl-1D-myo-inositol  (cytoplasm)
   Genes: YALI0D06413g
   Note: Reaction included due to bidirectional BLAST with S. cerevisiae gene, collapsed lipid metabolism

48. PI 4,5-P2 phosphatase, EC 3.1.3.-, 3.1.3.36
   H2O + 1-phosphatidyl-1D-myo-inositol 4,5-bisphosphate => phosphate + 1-phosphatidyl-1D-myo-inositol 4-phosphate  (cytoplasm)
   Genes: YALI0D06413g
   Note: Reaction included due to bidirectional BLAST with S. cerevisiae gene, collapsed lipid metabolism

49. PI 4-P phosphatase, EC 3.1.3.-, 3.1.3.36
   H2O + 1-phosphatidyl-1D-myo-inositol 4-phosphate => phosphate + 1-phosphatidyl-1D-myo-inositol  (cytoplasm)
   Genes: YALI0D06413g
   Note: Reaction included due to bidirectional BLAST with S. cerevisiae gene, collapsed lipid metabolism

50. PI 4,5-P2 phosphatase, EC 3.1.3.36
   H2O + 1-phosphatidyl-1D-myo-inositol 4,5-bisphosphate => phosphate + 1-phosphatidyl-1D-myo-inositol 4-phosphate  (endoplasmic reticulum membrane)
   Genes: YALI0F12177g
   Note: Reaction included due to bidirectional BLAST with S. cerevisiae gene, collapsed lipid metabolism

51. PI 4-P phosphatase, EC 3.1.3.-
   H2O + 1-phosphatidyl-1D-myo-inositol 4-phosphate => phosphate + 1-phosphatidyl-1D-myo-inositol  (endoplasmic reticulum membrane)
   Genes: YALI0D05995g
   Note: Reaction included due to bidirectional BLAST with S. cerevisiae gene, collapsed lipid metabolism

Genes: YALI0E29161g, YALI0E07161g, YALI0B11286g, YALI0E16434g, YALI0D04378g, YALI0B04312g, YALI0E15180g, YALI0B02376g, YALI0F23573g, YALI0F09559g, YALI0E33774g, YALI0F05214g, YALI0A02453g, YALI0E28153g, YALI0C04180g, YALI0D06413g, YALI0D05995g, YALI0F12177g

Subsystem: Inositol phosphate metabolism